# Cardiolipin Biosynthesis CL(i-13:0/i-13:0/20:0/20:0) (SMP0496194)

Organism: Mus musculus
Category: Metabolite Pathway / Metabolic

## Description
Cardiolipin (CL) is an important component of the inner mitochondrial membrane where it constitutes about 20% of the total lipid composition. It is essential for the optimal function of numerous enzymes that are involved in mitochondrial energy metabolism (Wikipedia). Cardiolipin biosynthesis occurs mainly in the mitochondria, but there also exists an alternative synthesis route for CDP-diacylglycerol that takes place in the endoplasmic reticulum. This second route may supplement this pathway. All membrane-localized enzymes are coloured dark green in the image. First, dihydroxyacetone phosphate (or glycerone phosphate) from glycolysis is used by the cytosolic enzyme glycerol-3-phosphate dehydrogenase [NAD(+)] to synthesize sn-glycerol 3-phosphate. Second, the mitochondrial outer membrane enzyme glycerol-3-phosphate acyltransferase esterifies an acyl-group to the sn-1 position of sn-glycerol 3-phosphate to form 1-acyl-sn-glycerol 3-phosphate (lysophosphatidic acid or LPA). Third, the enzyme 1-acyl-sn-glycerol-3-phosphate acyltransferase converts LPA into phosphatidic acid (PA or 1,2-diacyl-sn-glycerol 3-phosphate) by esterifying an acyl-group to the sn-2 position of the glycerol backbone. PA is then transferred to the inner mitochondrial membrane to continue cardiolipin synthesis. Fourth, magnesium-dependent phosphatidate cytidylyltransferase catalyzes the conversion of PA into CDP-diacylglycerol. Fifth, CDP-diacylglycerol--glycerol-3-phosphate 3-phosphatidyltransferase synthesizes phosphatidylglycerophosphate (PGP). Sixth, phosphatidylglycerophosphatase and protein-tyrosine phosphatase dephosphorylates PGP to form phosphatidylglycerol (PG). Last, cardiolipin synthase catalyzes the synthesis of cardiolipin by transferring a phosphatidyl group from a second CDP-diacylglycerol to PG. It requires a divalent metal cation cofactor.

## Reactions among these elements
1. Dihydroxyacetone phosphate + NADH => Glycerol 3-phosphate + NAD; enzyme: Glycerol-3-phosphate dehydrogenase [NAD(+)], cytoplasmic (Gpd1)
2. Isotridecanoyl-CoA + Glycerol 3-phosphate => Coenzyme A + LysoPA(i-13:0/0:0); enzyme: Glycerol-3-phosphate acyltransferase
3. LysoPA(i-13:0/0:0) + Isotridecanoyl-CoA => PA(i-13:0/i-13:0) + Coenzyme A; enzyme: 1-Acyl-sn-glycerol-3-phosphate acyltransferase epsilon
4. Cytidine triphosphate + PA(i-13:0/i-13:0) => Pyrophosphate + CDP-DG(i-13:0/i-13:0); enzyme: Phosphatidate cytidylyltransferase 2
5. CDP-DG(i-13:0/i-13:0) + Glycerol 3-phosphate => PGP(i-13:0/i-13:0) + Cytidine monophosphate; enzyme: CDP-diacylglycerol--glycerol-3-phosphate 3-phosphatidyltransferase, mitochondrial

## Proteins
Glycerol-3-phosphate dehydrogenase [NAD(+)], cytoplasmic (Gpd1, P13707); Glycerol-3-phosphate dehydrogenase [NAD(+)], cytoplasmic (Gpd1, Q5DTS5); 1-Acyl-sn-glycerol-3-phosphate acyltransferase epsilon (Agpat5, Q9D1E8); 1-acyl-sn-glycerol-3-phosphate acyltransferase epsilon (Agpat5, Q8CGN6); Phosphatidate cytidylyltransferase 2 (Cds2, Q99L43); Phosphatidate cytidylyltransferase 2 (Cds2, Q6NSU1); CDP-diacylglycerol--glycerol-3-phosphate 3-phosphatidyltransferase, mitochondrial (Pgs1, Q8BHF7); CDP-diacylglycerol--glycerol-3-phosphate 3-phosphatidyltransferase, mitochondrial (Pgs1, Q8R4R7); Phosphatidylglycerophosphatase and protein-tyrosine phosphatase 1 (Ptpmt1, Q66GT5); Phosphatidylglycerophosphatase and protein-tyrosine phosphatase 1 (Ptpmt1, Q9D622); Glycerol-3-phosphate acyltransferase; Cardiolipin synthase

## Genes in the diagram
Gpam, Crls1

## Metabolites
CDP-DG(20:0/20:0); CDP-DG(i-13:0/i-13:0); Coenzyme A; Cytidine monophosphate; Cytidine triphosphate; Dihydroxyacetone phosphate; Glycerol 3-phosphate; Hydrogen Ion; Isotridecanoyl-CoA; LysoPA(i-13:0/0:0); NAD; NADH; PA(i-13:0/i-13:0); PG(16:0/16:0); PGP(i-13:0/i-13:0); Phosphate; Pyrophosphate; Water

## References
PMID 3027100, PMID 3755721, PMID 3015943, PMID 1721057, PMID 16682971, PMID 16141072